Exchange and demand reactions in an organism or community that the file does not name
Subsystem of SRR9220463.asm1 (Gibbons-Lab/2021_microbiome_course_data), a genome-scale metabolic model of an organism or community that the file does not name. It holds 444 reactions.

Boundary reactions, cytosol, leaves the system: 2-Octaprenyl-6-hydroxyphenol; P-Cresol; Aminoacetaldehyde; Heme O C49H56FeN4O5; Lipoate (protein bound); Siroheme.
Boundary reactions, extracellular space, both ways: (R)-Propane-1,2-diol; (S)-Propane-1,2-diol; 1,4-alpha-D-glucan; 1,5-Diaminopentane; 2',3'-Cyclic AMP; 2',3'-Cyclic CMP; 2',3'-Cyclic GMP; 2',3'-Cyclic UMP; 2,3-diaminopropionate; 2,5-diketo-D-gluconate; Meso-2,6-Diaminoheptanedioate; 2-Aminoethylphosphonate; 2-Dehydro-3-deoxy-D-gluconate; 2 Hydroxymethyl phenol; N 2 methyl 3 5 dinitrophenyl 4 methyl 3 5 dinitroaniline; D-Glycerate 2-phosphate; 3,4-Dihydroxyphenylacetaldehyde; N N bis 3 5 dinitrotolyl amine; 3 AMP; 3 CMP; Guanosine 3 phosphate; 3 Hydroxy 4 acetylthiobutanoic acid; 3-hydroxycinnamic acid; 3 Hydroxyphenylacetic acid C8H8O3; 3-(3-hydroxy-phenyl)propionate; 3-Methylbutanoic acid; 3-Oxoadipate; 3-Phospho-D-glycerate; 3 UMP; 4-Aminobutanoate; 4-aminobenzoyl-glutamate; 4-Amino-5-hydroxymethyl-2-methylpyrimidine; 4 Hydroxyphenylacetic acid C8H8O3; 4-Hydroxyphenylacetaldehyde; 4-Hydroxyphenylacetate; 4-Hydroxy-L-threonine; 5-Dehydro-D-gluconate; 5'-deoxyribose; 5-Methylthio-5-deoxy-D-ribulose 1-phosphate; 5-Methylthio-D-ribose; 6 Aminopenicillanic acid; 6 acetylthiohexanoic acid; L-alanine-D-glutamate-meso-2,6-diaminoheptanedioate-D-alanine; L-alanine-D-glutamate-meso-2,6-diaminoheptanedioate; L-alanine-D-glutamate; L-alanine-L-glutamate; Acetate; Acetoacetate; Acetaldehyde; N-Acetyl-D-galactosamine 1-phosphate; N-Acetyl-D-galactosamine; N-Acetyl-D-glucosamine 1-phosphate; N-Acetyl-D-glucosamine; N-Acetyl-D-mannosamine; N-Acetylmuramate; N-Acetylneuraminate; Cis-Aconitate; O-Acetyl-L-serine; R Acetoin; Adenine; Adenosine; Agmatine; Aminoimidazole-riboside; 2-Oxoglutarate; Beta-Alanine; Ala L asp L; Ala L glu L; Ala-L-Thr-L; D-Alanine; L-Alanine; Ala-Gln; Ala-His; Ala-Leu; D-Alanyl-D-alanine; L-alanylglycine; L alaninylhistidine; L alaninylleucine; L alaninylthreonine; L alaninyltryptophan; D-Allose; Allantoin; AMP; N-Acetyl-D-glucosamine(anhydrous)N-Acetylmuramic acid; D Arabinose; L-Arabinose; Arbutin; L-Arginine; L-Ascorbate; L-Asparagine; Arsenite; Arsenate; L-Aspartate; Butyrate (n-C4:0); Butanesulfonate; Butanesulfonate; Benzoate; Calcium; L-Carnosine; Cellobiose; Cys Gly; Choline; N,N'-diacetylchitobiose; Citrate; Chloride; Carboxymycobactin T (R=8 carbon, final carbon is carboxyl group); CMP; CO2; Carbon monoxide; Co2+; Coprogen; Coprogen unloaded (no Fe(III)); Creatine cytosol; L-Carnitine; Cytosine; Crotonobetaine; Copper; Cu+; Hydrogen cyanide; Cyanate; D-Cysteine; L-Cysteine; Cytidine; Diacetylchitobiose; Deoxyadenosine; DAMP; Decanoate (n-C10:0); DCMP; Deoxycytidine; Dodecanoate (n-C12:0); DGMP; Deoxyguanosine; Dihydroxyacetone; DIMP C10H12N4O7P; Deoxyinosine; Dimethyl sulfide; Dimethyl sulfoxide; Dopamine; Deoxyribose; DTMP; DUMP; Deoxyuridine; 1-deoxy-D-xylulose; D-Xylonate; Enterochelin; Ethanolamine; Ethanesulfonate; Ethanesulfonate; Ethanol; D-Fructose 6-phosphate; Flavin adenine dinucleotide oxidized.
Boundary reactions, extracellular space, both ways: Formaldehyde; Fe2+; Iron (Fe3+); Fe(III)dicitrate; 2-3-dihydroxybenzoylserine trimer-Fe-III; Ferric 2,3-dihydroxybenzoylserine; Fe(III)hydroxamate; Fe(III)hydoxamate, unloaded; Ferrypyoverdine P putida KT2440 specific; Fe-enterobactin; Generic ferrioxamine-Fe-III; Ferroxamine minus Fe(3); FMN C17H19N4O9P; Folate; Formate; Formamide; D-Fructose; D-Fructuronate; L-Fucose; Fumarate; D-Glucose 1-phosphate; Sn-Glycero-3-phosphocholine; Sn-Glycero-3-phosphoethanolamine; Glycerophosphoglycerol; Sn-Glycero-3-phospho-1-inositol; Glycerophosphoserine; D-Glucose 6-phosphate; Alpha-D-Galactose 1-phosphate; Beta D-Galactose; D-Galactose; D Galactosamine C6H13NO5; D-Galactarate; D-Galactonate; L-Galactonate; D Galactarate; Galactitol; D-Galacturonate; D-Glucosamine 6-phosphate; D-Glucosamine; GDP; D-Glucose; Alpha D-glucose; D-Gluconate; D-Glucarate; D-Glucuronate 1-phosphate; D-Glucuronate; L-Glutamine; L-Glutamate; Beta-1,3/1,4-glucan (Barley, n=4, Glc beta1->3,4 Glc); Beta-1,3/1,4-glucan (Barley, n=6, Glc beta1->3,4 Glc); Gly asn L; Gly asp L; Gly-Cys; Glycine; Gly-Gln; Gly glu L; Gly-Leu; Gly-Met; Gly-Phe; Gly pro L C7H12N2O3; Gly-Tyr; D-Glyceraldehyde; Glycine betaine; Glycerol 2-phosphate; Glycerol 3-phosphate; (R)-Glycerate; Glycerol; Glycolate; L glycinylglutamine; L glycinylglutamate; Glycylglycine; Glycine-glycine-glutamine tripeptide; L Glycinylmethionine; Glycylphenylalanine; L glycinylserine; GMP; Guanosine; Oxidized glutathione; Reduced glutathione; GTP; Guanine; Hydrogen; Hydrogen peroxide; H2O; Hydrogen sulfide; H+; Bicarbonate; Hexadecanoate (n-C16:0); Hexadecenoate (n-C16:1); Hexanesulfonate; L-Histidine; L histidinylglycine; L histidinylhistidine; L-Homoserine; Heptanoate; Hydroquinone; Hexanoate (n-C6:0); Hypoxanthine; Isobutanol; Isocitrate; Indole 3 acetaldehyde; L-Idonate; L-Isoleucine; IMP; Indole 3 acetate; Indole; Myo-Inositol; Inosine; Isethionic acid; Iron bound extracellular staphyloferrin A; Iron bound extracellular staphyloferrin B; Isethionate; Potassium; D-Lactate; L-Lactate; Lactose; L-Leucine; Leucylleucine; Lipoate; Laminaribiose; Linoleic acid (all cis C18:2) n-6; L-Lysine; Lysine-glutamine-glycine tripeptide; L-Lyxose; M-Xylene; Alpha Methyl D glucoside; D-Malate; L-Malate; Maltose; Maltoheptaose; Maltohexaose; Maltopentaose; Maltotriose; Maltotetraose; D-Mannose 6-phosphate; D-Mannose; 2(alpha-D-Mannosyl)-D-glycerate; Beta Methylglucoside; Melibiose; Methanol; Met L ala L C8H16N2O3S; D-Methionine; L-Methionine; 1-O-methyl-Beta-D-glucuronate; L methionine R oxide; L Methionine S oxide; L-methionine-R-sulfoxide; L-Methionine Sulfoxide; Magnesium; Myo-Inositol hexakisphosphate.
Boundary reactions, extracellular space, both ways: S-Methyl-L-methionine; Manganese; D-Mannitol; Molybdate; Methanesulfonate; (2R,4S)-2-methyl-2,3,3,4-tetrahydroxytetrahydrofuran; Nitrous oxide; Nicotinate; Ammonium; NMN; Nitrite; Nitrate; Nitric oxide; Nonanoate; O2; Superoxide anion; Oxaloacetate; Octadecanoate (n-C18:0); Octadecenoate (n-C18:1); Octanoate (n-C8:0); D-Ornithine; L Ornithine; Ornithine; Orotate; P-methyltoluene; Phenylacetic acid; Phenylacetaldehyde; Phenylethyl alcohol; Phenethylamine; Penicillin G C16H18N2O4S; Pentanesulfonate; Phosphoenolpyruvate; L-Phenylalanine; 10 Phenyldecanoic acid; 7 Phenylheptanoic acid; 6 Phenylhexanoic acid; Protoheme; 9 Phenylnonanoic acid; 8 Phenyloctanoic acid; 5 phenylvaleric acid; Phosphate; (R)-Pantothenate; Propionate (n-C3:0); Propanal; Phosphonate; Diphosphate; Phenylpropanoate; Phosphonate; L-Proline; L-Prolinylglycine; Proline-histidine-glutamine tripeptide; O-Phospho-L-serine; Pseudouridine; Pentanoate; Putrescine; Petroselaidic acid; Pyridoxamine; Pyridoxal; Pyridoxine; Pyoverdine P putida specific; Pyruvate; Quinate; Alpha-D-Ribose 5-phosphate; Raffinose; D-Ribose; Riboflavin C17H20N4O6; L-Rhamnose; N Ribosylnicotinamide; Sulfur; Salmochelin-S4; Salmochelin-S4-Fe-III; Salicin; D-Sorbitol; Selenate; D-Serine; L-Serine; Serine-glutamine-glycine tripeptide; Siroheme; Shikimate; Selenite; Sulfite; Sulfate; Spermidine; Staphyloferrin A; Staphyloferrin B; Succinate; Sucrose; Sulfoacetate; Sulfoacetate; D-Tagatose; D-tartrate; L-tartrate; Taurine; Thiocyanate; Tetrathionate; Tagatose; Thiamin; L-Threonine; L-Threonine O-3-phosphate; Thymine; Thymidine; Trimethylamine; Trimethylamine N-oxide; 2 4 6 Trinitrotoluene; Toluene; Trehalose; L-Tryptophan; Thiosulfate; Tetradecanoate (n-C14:0); Tetradecenoate (n-C14:1); Trithionate; Tyramine; L-Tyrosine; Phosphotyrosine; UDP-N-acetyl-D-glucosamine; Undecaprenyl diphosphate; Undecaprenyl phosphate; UDP-N-acetyl-D-galactosamine; UDPglucose; UDPgalactose; UDP-D-glucuronate; UMP; Uracil; Urate; Urea; Uridine; Vaccenic acid; D Valine; L-Valine; Xanthine; Xanthosine 5'-phosphate; Xanthosine; Xylotriose; D-Xylose; Xylan (4 backbone units, 1 glcur side chain); Xylobiose; L-Xylulose; Zinc.